Squalene and cholesterol synthesis in Escherichia coli KTE108
Subsystem of AGORA2 Escherichia coli KTE108, a genome-scale metabolic model of Escherichia coli KTE108, version 2.01. It holds 4 reactions and 7 genes.

1. Diphosphomevalonate Decarboxylase, Cytosol (DPMVDc)
   (R)-5-Diphosphomevalonate + ATP => ADP + CO2 + Isopentenyl diphosphate + phosphate  (cytosol)
   Genes: WP_016246775.1

2. Isopentenyl-Diphosphate D-Isomerase (IPDDI), EC 5.3.3.2
   Isopentenyl diphosphate <=> Dimethylallyl diphosphate  (cytosol)
   Genes: WP_001192790.1 or A1WU_RS00460

3. (2E,6E)-farnesyl-diphosphate diphosphate-lyase(alpha-farnesene-forming) (FDPDPL)
   Farnesyl diphosphate <=> alpha-Farnesene + Diphosphate  (cytosol)
   Genes: WP_001333535.1 or A1WU_RS03700

4. Mevalonate Kinase (ATP) Cytosol (MEVK1c)
   ATP + (R)-mevalonate => (R)-5-phosphonatomevalonate(3-) + ADP + H+  (cytosol)
   Genes: WP_001408458.1 or A1WU_RS14510

Genes: WP_016246775.1, WP_001333535.1, A1WU_RS03700, WP_001192790.1, A1WU_RS00460, WP_001408458.1, A1WU_RS14510